Starch and sucrose metabolism in an organism or community that the file does not name
Subsystem of SRR9222488.asm1 (Gibbons-Lab/2021_microbiome_course_data), a genome-scale metabolic model of an organism or community that the file does not name. It holds 13 reactions and 14 genes.
The model file names no subsystems; reactions are grouped by the subsystem or pathway that their identifiers have in BiGG, VMH, KEGG or MetaCyc, so a group may be only a fragment of its pathway.

reaction | equation | compartment | EC | gene rule | PMID
6PHBG_2 | Cellobiose 6 phosphate C12H21O14P + H2O => D-Glucose 6-phosphate + D-Glucose + 2 H+ | cytosol | - | k79_112_28 or k79_114_72 or k79_50_105 | -
Maltose 6  phosphate glucosidase | H2O + Maltose 6'-phosphate <=> D-Glucose 6-phosphate + D-Glucose | cytosol | 3.2.1.122 | k79_112_28 or k79_50_105 | -
Beta-glucosidase | Cellobiose + H2O <=> 2 D-Glucose | cytosol | 3.2.1.21, 3.2.1.74 | k79_110_146 or k79_114_72 | -
Beta-glucoside kinase | ATP + Cellobiose + H2O => ADP + D-Glucose 6-phosphate + D-Glucose + H+ | cytosol | - | k79_114_12 | -
FFSD_2 | H2O + Sucrose 6-phosphate => Beta-D-fructose + D-Glucose 6-phosphate | cytosol | - | k79_110_110 | -
Glycogen synthase  ADPGlc   4 units | 4 ADPglucose => 4 ADP + Glycogen 4 units linear glucan + 4 H+ | cytosol | - | k79_103_99 | -
1 4 alpha glucan branching enzyme  glyg4n   bglyg4n | Glycogen 4 units linear glucan => Branching glycogen 4 units | cytosol | - | k79_70_20 | -
Glycogen debranching enzyme  bglyg4n   glyg4n | Branching glycogen 4 units => Glycogen 4 units linear glucan | cytosol | - | k79_111_66 | -
Isoamylase | Branching glycogen 4 units + H2O => Maltotetraose | cytosol | - | k79_111_66 | -
RXN-12960 | ATP + Maltose <=> ADP + H+ + Alpha-maltose 1-phosphate | cytosol | - | k79_60_1 | -
Maltosyltransferase  4 units specific | 2 Alpha-maltose 1-phosphate => Glycogen 4 units linear glucan + 2 Phosphate | cytosol | - | k79_71_24 | -
Alpha glucosidase | H2O + Maltose => 2 D-Glucose | cytosol | 3.2.1.20 | k79_57_27 or k79_94_63 | -
MNXR86162 | Maltose + Phosphate => H2O + Maltose 6'-phosphate | cytosol | - | k79_47_27 | -